One subsystem of Model Exported from COBRA Toolbox (emilpaulitz/PCM), a genome-scale metabolic model of an organism or community that the file does not name: 4 reactions and 1 gene.

1. ATP:dTDP phosphotransferase
   Adenosine 5-triphosphate + H+, proton + dTDP → Adenosine 5-diphosphate + dTTP  (chloroplast)
   Genes: ATShahdara_5G61810

2. ATP:dTDP phosphotransferase (reversible)
   Adenosine 5-diphosphate + dTTP → Adenosine 5-triphosphate + H+, proton + dTDP  (chloroplast)
   Genes: ATShahdara_5G61810

3. ATP:dCDP phosphotransferase
   Adenosine 5-triphosphate + H+, proton + dCDP → Adenosine 5-diphosphate + dCTP  (chloroplast)
   Genes: ATShahdara_5G61810

4. ATP:dCDP phosphotransferase (reversible)
   Adenosine 5-diphosphate + dCTP → Adenosine 5-triphosphate + H+, proton + dCDP  (chloroplast)
   Genes: ATShahdara_5G61810

Subsystem: MetaCyc:pyrimidine deoxyribonucleotide phosphorylation